Fluorobenzoate degradation in Bacillus cereus G9241
Subsystem of AGORA2 Bacillus cereus G9241, a genome-scale metabolic model of Bacillus cereus G9241, version 2.01. It holds 3 reactions and 1 gene.

reaction | equation | compartment | EC | gene rule | PMID
3FCHDCOR: 3-fluorocyclohexadiene-cis,cis-1,2-diol-1-carboxylate:NAD+oxidoreductase (decarboxylating) | 3-Fluorocyclohexadiene-cis,cis-1,2-diol-1-carboxylate + NAD+ → 3-Fluorocatechol + CO2 + NADH | cytosol | - | WP_001972439.1 | -
4FCHDCOR: 4-fluorocyclohexadiene-cis,cis-1,2-diol-1-carboxylate:NAD+oxidoreductase (decarboxylating) | 4-Fluorocyclohexadiene-cis,cis-1,2-diol-1-carboxylate + NAD+ ⇌ 4-Fluorocatechol + CO2 + NADH | cytosol | - | WP_001972439.1 | -
5FCHDCOR: 5-Fluorocyclohexadiene-cis,cis-1,2-diol-1-carboxylate:NAD+oxidoreductase (decarboxylating) | 5-Fluorocyclohexadiene-cis,cis-1,2-diol-1-carboxylate + NAD+ ⇌ 4-Fluorocatechol + CO2 + NADH | cytosol | - | WP_001972439.1 | -